Path2Models BMID000000142519: Nitrogen metabolism
Organism: Prevotella intermedia (strain 17)
11 reactions and 6 genes.
The model assigns no subsystems; reactions are grouped by the KEGG pathway of their KEGG reaction, so a group may be only a fragment of its pathway. Arrows are two-way because the pipeline did not curate directions.

1. L-Glutamate:ammonia ligase (ADP-forming) (MNXR32767_i), EC 6.3.1.2
   H(+) + L-glutamine zwitterion + ADP + phosphate <=> NH4(+) + ATP + L-glutamate  (intracellular)
   Genes: PIN17_A0326

2. L-Glutamate:NADP+ oxidoreductase (transaminating) (MNXR31609_i), EC 1.4.1.13
   H(+) + 2-oxoglutarate + L-glutamine zwitterion + NADPH <=> NADP(+) + 2 L-glutamate  (intracellular)
   Genes: PIN17_A1472 or PIN17_A1094

3. L-glutamate:NAD+ oxidoreductase (transaminating) (MNXR31608_i), EC 1.4.1.14
   H(+) + NADH(2-) + 2-oxoglutarate + L-glutamine zwitterion <=> NAD(+) + 2 L-glutamate  (intracellular)
   Genes: PIN17_A1472 or PIN17_A1094

4. L-Glutamate:NADP+ oxidoreductase (deaminating) (MNXR33333_i), EC 1.4.1.13, 1.4.1.2, 1.4.1.3, 1.4.1.4
   H2O + NADP(+) + L-glutamate <=> H(+) + NH4(+) + 2-oxoglutarate + NADPH  (intracellular)
   Genes: PIN17_A1094 or PIN17_A1472

5. L-glutamate:NAD+ oxidoreductase (deaminating) (MNXR32818_i), EC 1.4.1.2, 1.4.1.3, 1.4.1.4
   H2O + NAD(+) + L-glutamate <=> H(+) + NADH(2-) + NH4(+) + 2-oxoglutarate  (intracellular)
   Genes: PIN17_A1094 or PIN17_A1472

6. NIRBD-RXN.c (MNXR55793_i), EC 1.6.6.-, 1.7.1.4
   5 H(+) + 3 NADH(2-) + nitrite <=> NH4(+) + 2 H2O + 3 NAD(+)  (intracellular)
   Genes: PIN17_A1457 or PIN17_A1458

7. ammonia:ferricytochrome-c oxidoreductase (MNXR16264_i), EC 1.7.2.2
   6 H(+) + nitrite + 6 ferrocytochrome c <=> NH4(+) + 2 H2O + 6 ferricytochrome c  (intracellular)
   Genes: PIN17_A1457 or PIN17_A1458

8. Reduced flavodoxin:dinitrogen oxidoreductase (ATP-hydrolysing) (MNXR59798_i), EC 1.19.6.1
   H2O + ATP + 6 a reduced flavodoxin + dinitrogen <=> 2 NH4(+) + 6 an oxidized flavodoxin + ADP + phosphate  (intracellular)
   Genes: PIN17_A1851

9. reduced ferredoxin:dinitrogen oxidoreductase (ATP-hydrolysing) (MNXR56267_i), EC 1.18.6.1
   8 H(+) + 8 reduced ferredoxin + 16 H2O + 16 ATP + dinitrogen <=> 2 NH4(+) + 8 oxidized ferredoxin + 16 ADP + 16 phosphate + H2  (intracellular)
   Genes: PIN17_A1851

10. Ammonia:ferredoxin oxidoreductase (MNXR56716_i), EC 1.7.7.1
   7 H(+) + nitrite + 6 reduced ferredoxin <=> NH4(+) + 6 oxidized ferredoxin + 2 H2O  (intracellular)
   Genes: PIN17_A1457 or PIN17_A1458

11. Nitrite reductase (NAD(P)H) (MNXR55794_i), EC 1.7.1.4
   5 H(+) + nitrite + 3 NADPH <=> NH4(+) + 2 H2O + 3 NADP(+)  (intracellular)
   Genes: PIN17_A1457 or PIN17_A1458